dZTP biosynthesis in Roseicyclus elongatus
Subsystem of Roseibacterium-elongatum (paromita98/RECONSTRUCTION-OF-GENOME-SCALE-METABOLIC-MODEL), a genome-scale metabolic model of Roseicyclus elongatus. It holds 31 reactions and 4 genes.

1. NAD+ phosphohydrolase (rxn00076_c0), EC 3.6.1.22
   H2O + NAD -> 2 H+ + AMP + Nicotinamide ribonucleotide  (cytosol)
   Genes: NZ_CP004372_1_3491070_3489625
   KEGG R00103; MetaNetX MNXR101861

2. ATP:2'-deoxy-5-hydroxymethylcytidine-5'-diphosphate phosphotransferase (rxn00107_c0), EC 2.7.4.6
   ATP + 2'-Deoxy-5-hydroxymethylcytidine-5'-diphosphate <-> ADP + 2'-Deoxy-5-hydroxymethylcytidine-5'-triphosphate  (cytosol)
   Genes: NZ_CP004372_1_3064454_3064035
   KEGG R00139; MetaNetX MNXR106405

3. ATP:UDP phosphotransferase (rxn00117_c0), EC 2.7.4.6
   ATP + UDP <-> ADP + UTP  (cytosol)
   Genes: NZ_CP004372_1_3064454_3064035
   KEGG R00156; MetaNetX MNXR101935

4. Uridine triphosphate pyrophosphohydrolase (rxn00463_c0), EC 3.6.1.9, 3.6.1.19
   H2O + UTP -> PPi + 2 H+ + UMP  (cytosol)
   KEGG R00662; MetaNetX MNXR102055

5. FAD nucleotidohydrolase (rxn00121_c0), EC 3.6.1.9, 3.6.1.19
   H2O + FAD -> 2 H+ + AMP + FMN  (cytosol)
   KEGG R00160; MetaNetX MNXR99209

6. UDP-glucose glucophosphohydrolase (rxn00212_c0), EC 3.6.1.9, 3.6.1.19
   H2O + UDP-glucose -> 2 H+ + UMP + Glucose-1-phosphate  (cytosol)
   MetaNetX MNXR105070

7. ATP:GDP phosphotransferase (rxn00237_c0), EC 2.7.4.6
   ATP + GDP <-> ADP + GTP  (cytosol)
   Genes: NZ_CP004372_1_3064454_3064035
   KEGG R00330; MetaNetX MNXR96119

8. ATP:nucleoside-diphosphate phosphotransferase (rxn00238_c0), EC 2.7.4.6
   ATP + NDP <-> ADP + NTP  (cytosol)
   Genes: NZ_CP004372_1_3064454_3064035
   KEGG R00331; MetaNetX MNXR106478

9. GTP diphosphohydrolase (diphosphate-forming) (rxn00301_c0), EC 3.6.1.9, 3.6.1.19
   H2O + GTP -> PPi + 2 H+ + GMP  (cytosol)
   KEGG R00426; MetaNetX MNXR102052

10. ATP:GMP phosphotransferase (rxn00239_c0), EC 2.7.4.8
   H+ + ATP + GMP <-> ADP + GDP  (cytosol)
   Genes: NZ_CP004372_1_2612578_2613183
   KEGG R00332; MetaNetX MNXR100144

11. 3'-phosphoadenylyl-sulfate sulfohydrolase (rxn00359_c0), EC 3.6.1.9, 3.6.1.19
   H2O + 3-phosphoadenylylsulfate -> 2 H+ + Adenosine 3-5-bisphosphate + Sulfate  (cytosol)
   KEGG R00507; MetaNetX MNXR102378

12. ATP:CDP phosphotransferase (rxn00409_c0), EC 2.7.4.6
   ATP + CDP <-> ADP + CTP  (cytosol)
   Genes: NZ_CP004372_1_3064454_3064035
   KEGG R00570; MetaNetX MNXR101936

13. ATP:IDP phosphotransferase (rxn00515_c0), EC 2.7.4.6
   ATP + IDP <-> ADP + ITP  (cytosol)
   Genes: NZ_CP004372_1_3064454_3064035
   KEGG R00722; MetaNetX MNXR101941

14. Inosine 5'-triphosphate pyrophosphohydrolase (rxn00514_c0), EC 3.6.1.9, 3.6.1.19
   H2O + ITP -> PPi + 2 H+ + IMP  (cytosol)
   KEGG R00720; MetaNetX MNXR102056

15. N6-(1,2-dicarboxyethyl)AMP AMP-lyase (fumarate-forming) (rxn00800_c0), EC 4.3.2.2
   Adenylosuccinate <-> AMP + Fumarate  (cytosol)
   Genes: NZ_CP004372_1_3155580_3156869
   KEGG R01083; MetaNetX MNXR95493

16. 1-(5'-Phosphoribosyl)-5-amino-4-(N-succinocarboxamide)-imidazole AMP-lyase (rxn03136_c0), EC 4.3.2.2
   SAICAR <-> H+ + Fumarate + AICAR  (cytosol)
   Genes: NZ_CP004372_1_3155580_3156869
   MetaNetX MNXR95494

17. ATP:dADP phosphotransferase (rxn00839_c0), EC 2.7.4.6
   ATP + dADP <-> ADP + dATP  (cytosol)
   Genes: NZ_CP004372_1_3064454_3064035
   KEGG R01137; MetaNetX MNXR101940

18. ATP:dTDP phosphotransferase (rxn01512_c0), EC 2.7.4.6
   ATP + dTDP <-> ADP + TTP  (cytosol)
   Genes: NZ_CP004372_1_3064454_3064035
   KEGG R02093; MetaNetX MNXR101937

19. ATP:dCDP phosphotransferase (rxn01673_c0), EC 2.7.4.6
   ATP + dCDP <-> ADP + dCTP  (cytosol)
   Genes: NZ_CP004372_1_3064454_3064035
   KEGG R02326; MetaNetX MNXR101939

20. ATP:dUDP phosphotransferase (rxn01678_c0), EC 2.7.4.6
   ATP + dUDP <-> ADP + dUTP  (cytosol)
   Genes: NZ_CP004372_1_3064454_3064035
   KEGG R02331; MetaNetX MNXR101938

21. dUTP nucleotidohydrolase (rxn01519_c0), EC 3.6.1.9, 3.6.1.19
   H2O + dUTP -> PPi + 2 H+ + dUMP  (cytosol)
   KEGG R02100; MetaNetX MNXR97822

22. XTP pyrophosphohydrolase (rxn01962_c0), EC 3.6.1.9, 3.6.1.19
   H2O + XTP -> PPi + 2 H+ + XMP  (cytosol)
   KEGG R02720; MetaNetX MNXR102051

23. Deamino-NAD+ nucleotidohydrolase (rxn02154_c0), EC 3.6.1.22
   H2O + Deamido-NAD -> 2 H+ + AMP + Nicotinate ribonucleotide  (cytosol)
   Genes: NZ_CP004372_1_3491070_3489625
   KEGG R03004; MetaNetX MNXR97624

24. Dephospho-CoA nucleotidohydrolase (rxn02176_c0), EC 3.6.1.9, 3.6.1.19
   H2O + Dephospho-CoA -> 2 H+ + AMP + Phosphopantetheine  (cytosol)
   KEGG R03036; MetaNetX MNXR97763

25. ATP:dIDP phosphotransferase (rxn02517_c0), EC 2.7.4.6
   ATP + dIDP <-> ADP + dITP  (cytosol)
   Genes: NZ_CP004372_1_3064454_3064035
   KEGG R03530; MetaNetX MNXR101934

26. 2'-Deoxyinosine-5'-triphosphate pyrophosphohydrolase (rxn02518_c0), EC 3.6.1.9, 3.6.1.19
   H2O + dITP -> PPi + 2 H+ + dIMP  (cytosol)
   KEGG R03531; MetaNetX MNXR102050

27. Dinucleotide nucleotidohydrolase (rxn05763_c0), EC 3.6.1.9, 3.6.1.19
   H2O + Dinucleotide -> 2 Mononucleotide  (cytosol)
   KEGG R00056; MetaNetX MNXR106363

28. inosine triphosphate pyrophosphatase (rxn11771_c0), EC 3.6.1.9, 3.6.1.19
   H2O + 6-Thioinosine-5'-triphosphate -> PPi + H+ + 6-Thioinosine 5'-monophosphate  (cytosol)
   KEGG R08243; MetaNetX MNXR111800

29. 2'-Deoxyguanosine 5'-triphosphate diphosphohydrolase (rxn01351_c0), EC 3.6.1.9, 3.6.1.19
   H2O + dGTP -> PPi + 2 H+ + dGMP  (cytosol)
   KEGG R01855; MetaNetX MNXR102049

30. ATP:(d)GMP phosphotransferase (rxn01509_c0), EC 2.7.4.8
   H+ + ATP + dGMP <-> ADP + dGDP  (cytosol)
   Genes: NZ_CP004372_1_2612578_2613183
   KEGG R02090; MetaNetX MNXR97320

31. ATP:dGDP phosphotransferase (rxn01353_c0), EC 2.7.4.6
   ATP + dGDP <-> ADP + dGTP  (cytosol)
   Genes: NZ_CP004372_1_3064454_3064035
   KEGG R01857; MetaNetX MNXR96118